One subsystem of blankName (saracardoso/Metabolic_Models), a genome-scale metabolic model of Homo sapiens: 32 reactions and 24 genes.

1. MAR00815, EC 2.4.1.92
   LacCer pool + UDP-N-acetyl-D-galactosamine => GA2 + H+ + UDP  (cytosol)
   Genes: B4GALNT1 Closed in the default model.

2. MAR00816, EC 2.4.1.62
   GA2 + UDP-galactose => GA1 + H+ + UDP  (cytosol)
   Genes: B3GALT4

3. MAR00817, EC 2.4.99.4
   CMP-N-acetylneuraminate + GA1 => CMP + GM1b + H+  (cytosol)
   Genes: ST3GAL1 or ST3GAL4 or ST3GAL2

4. MAR00822, EC 2.4.99.-
   CMP-N-acetylneuraminate + GM1b => CMP + GD1c + H+  (cytosol)
   Genes: ST8SIA5 Closed in the default model.

5. MAR00823, EC 2.4.99.-, 2.4.99.7
   CMP-N-acetylneuraminate + GM1b => CMP + GD1a + H+  (cytosol)
   Genes: ST6GALNAC5 or ST6GALNAC4 or ST6GALNAC6 or ST6GALNAC3

6. MAR00838, EC 3.2.1.18
   GD1a + H2O => GM1 + N-acetylneuraminate  (cytosol)
   Genes: NEU2 or NEU3 or NEU4 or NEU1

7. MAR00830, EC 3.2.1.23
   GM1 + H2O => galactose + GM2  (cytosol)
   Genes: LCT and GLB1L and GLB1 and TMPPE

8. MAR00828, EC 3.2.1.52
   GM2 + H2O => GM3 + N-acetylgalactosamine  (cytosol)
   Genes: HEXB or HEXD or HEXA

9. MAR00825, EC 3.2.1.18
   GM3 + H2O => LacCer pool + N-acetylneuraminate  (cytosol)
   Genes: NEU2 or NEU3 or NEU4 or NEU1

10. MAR00824, EC 2.4.99.9
   CMP-N-acetylneuraminate + LacCer pool => CMP + GM3 + H+  (cytosol)
   Genes: ST3GAL5

11. MAR00827, EC 2.4.1.92
   GM3 + UDP-N-acetyl-D-galactosamine => GM2 + H+ + UDP  (cytosol)
   Genes: B4GALNT1 Closed in the default model.

12. MAR00829, EC 2.4.1.62
   GM2 + UDP-galactose => GM1 + H+ + UDP  (cytosol)
   Genes: B3GALT4

13. MAR00837, EC 2.4.99.4
   CMP-N-acetylneuraminate + GM1 => CMP + GD1a + H+  (cytosol)
   Genes: ST3GAL1 or ST3GAL4 or ST3GAL2

14. MAR00839, EC 2.4.99.-
   CMP-N-acetylneuraminate + GD1a => CMP + GT1a + H+  (cytosol)
   Genes: ST8SIA5 Closed in the default model.

15. MAR00854, EC 2.4.99.8
   CMP-N-acetylneuraminate + GT1a => CMP + GQ1b + H+  (cytosol)
   Genes: ST8SIA1 Closed in the default model.

16. MAR00847, EC 3.2.1.18
   GQ1b + H2O => GT1b + N-acetylneuraminate  (cytosol)
   Genes: NEU2 or NEU3 or NEU4 or NEU1

17. MAR00845, EC 3.2.1.18
   GT1b + H2O => GD1b + N-acetylneuraminate  (cytosol)
   Genes: NEU2 or NEU3 or NEU4 or NEU1

18. MAR00844, EC 2.4.99.4
   CMP-N-acetylneuraminate + GD1b => CMP + GT1b + H+  (cytosol)
   Genes: ST3GAL1 or ST3GAL4 or ST3GAL2

19. MAR00846, EC 2.4.99.-
   CMP-N-acetylneuraminate + GT1b => CMP + GQ1b + H+  (cytosol)
   Genes: ST8SIA5 Closed in the default model.

20. MAR00848, EC 2.4.99.-
   CMP-N-acetylneuraminate + GT1b => CMP + GQ1balpha + H+  (cytosol)
   Genes: ST6GALNAC6 Closed in the default model.

21. MAR00853, EC 2.4.99.8
   CMP-N-acetylneuraminate + GD1a => CMP + GT1b + H+  (cytosol)
   Genes: ST8SIA1 Closed in the default model.

22. MAR00852, EC 2.4.99.8
   CMP-N-acetylneuraminate + GM1 => CMP + GD1b + H+  (cytosol)
   Genes: ST8SIA1 Closed in the default model.

23. MAR00850, EC 3.2.1.18
   GM2 + H2O => GA2 + N-acetylneuraminate  (cytosol)
   Genes: NEU2 or NEU3 or NEU4 or NEU1

24. MAR00821, EC 3.2.1.52
   GA2 + H2O => LacCer pool + N-acetylgalactosamine  (cytosol)
   Genes: HEXB or HEXD or HEXA

25. MAR00849, EC 2.4.99.9
   CMP-N-acetylneuraminate + GA2 => CMP + GM2 + H+  (cytosol)
   Genes: ST6GALNAC2 or ST3GAL5 Closed in the default model.

26. MAR00851, EC 2.4.99.8
   CMP-N-acetylneuraminate + GM2 => CMP + GD2 + H+  (cytosol)
   Genes: ST8SIA1 Closed in the default model.

27. MAR00843, EC 2.4.1.62
   GD2 + UDP-galactose => GD1b + H+ + UDP  (cytosol)
   Genes: B3GALT4

28. MAR00841, EC 2.4.99.8
   CMP-N-acetylneuraminate + GM3 => CMP + GD3 + H+  (cytosol)
   Genes: ST8SIA1 Closed in the default model.

29. MAR00842, EC 2.4.1.92
   GD3 + UDP-N-acetyl-D-galactosamine => GD2 + H+ + UDP  (cytosol)
   Genes: B4GALNT1

30. MAR00855, EC 2.4.99.8, 2.4.99.-
   CMP-N-acetylneuraminate + GD3 => CMP + GT3 + H+  (cytosol)
   Genes: ST8SIA5 or ST8SIA1 Closed in the default model.

31. MAR00819, EC 3.2.1.23
   GA1 + H2O => GA2 + galactose  (cytosol)
   Genes: LCT and GLB1L and GLB1 and TMPPE Closed in the default model.

32. MAR00820, EC 2.4.99.9
   CMP-N-acetylneuraminate + GA1 => CMP + GM1 + H+  (cytosol)
   Genes: ST3GAL5

Subsystem: Glycosphingolipid biosynthesis-ganglio series